Folate Metabolism in Bacillus flexus KLBMP 4941
Subsystem of EMBL GEMs Bacillus flexus KLBMP 4941, a genome-scale metabolic model of Bacillus flexus KLBMP 4941. It holds 10 reactions and 10 genes.
The model file names no subsystems; reactions are grouped by the subsystem or pathway that their identifiers have in BiGG, VMH, KEGG or MetaCyc, so a group may be only a fragment of its pathway.

1. Alkaline phosphatase  Dihydroneopterin, EC 3.1.3.1
   2-Amino-4-hydroxy-6-(erythro-1,2,3-trihydroxypropyl)dihydropteridine triphosphate + 3 H2O → Dihydroneopterin + 2 H+ + 3 Phosphate  (cytosol)
   Genes: WP_078990023.1

2. Dihydrofolate reductase
   7,8-Dihydrofolate + NADP+ ⇌ NADPH + Folate  (cytosol)
   Genes: LZP85_RS12765 [WP_025908306_1]

3. Glycolaldehyde dehydrogenase, EC 1.2.1.21
   Glycolaldehyde + H2O + NAD+ → Glycolate + 2 H+ + NADH  (cytosol)
   Genes: LZP85_RS06710 [WP_025909157_1] or WP_078989863.1

4. 2-amino-4-hydroxy-6-hydroxymethyldihydropteridine diphosphokinase
   ATP + 2 Amino 4 hydroxy 6 hydroxymethyl 7 8 dihydropteridine → AMP + H+ + 2 Amino 4 hydroxy 6 hydroxymethyl 7 8 dihydropteridine diphosphate  (cytosol)
   Genes: WP_076513794.1

5. Dihydropteroate synthase, EC 2.5.1.15
   4-Aminobenzoate + 2 Amino 4 hydroxy 6 hydroxymethyl 7 8 dihydropteridine diphosphate → Dihydropteroate + Diphosphate  (cytosol)
   Genes: WP_078988980.1

6. Methylenetetrahydrofolate dehydrogenase (NADP), EC 1.5.1.5
   5,10-Methylenetetrahydrofolate + NADP+ ⇌ 5,10-Methenyltetrahydrofolate + NADPH  (cytosol)
   Genes: WP_078989862.1

7. Methenyltetrahydrofolate cyclohydrolase, EC 3.5.4.9
   H2O + 5,10-Methenyltetrahydrofolate ⇌ 10-Formyltetrahydrofolate + H+  (cytosol)
   Genes: WP_078989862.1 or WP_078989907.1

8. Formyltetrahydrofolate deformylase, EC 3.5.1.10
   10-Formyltetrahydrofolate + H2O → Formate + H+ + 5,6,7,8-Tetrahydrofolate  (cytosol)
   Genes: purU [WP_025908304_1]

9. Formate-tetrahydrofolate ligase, EC 6.3.4.3
   ATP + Formate + 5,6,7,8-Tetrahydrofolate → 10-Formyltetrahydrofolate + ADP + Phosphate  (cytosol)
   Genes: WP_078989862.1 or WP_078989907.1

10. 5 10 methylenetetrahydrofolatereductase  NADPH, EC 1.5.1.20
   2 H+ + 5,10-Methylenetetrahydrofolate + NADPH → 5-Methyltetrahydrofolate + NADP+  (cytosol)
   Genes: WP_078990003.1

Genes: WP_078990023.1, LZP85_RS12765, WP_078988980.1, purU, WP_078989862.1, WP_078989907.1, LZP85_RS06710, WP_078989863.1, WP_076513794.1, WP_078990003.1